A KEGG organism pathway
Organism: Leuconostoc lactis (Prokaryotes > Bacteria > Bacilli > Leuconostoc) (part 4 of 4)
The steps and any description are KEGG's general ones. This genome's genes are matched to them by orthology.

Further reactions:
  Nicotinate D-ribonucleotide <=> Nicotinate. Nicotinate D-ribonucleotide + Diphosphate + ADP + Orthophosphate <=> Nicotinate + 5-Phospho-alpha-D-ribose 1-diphosphate + ATP + H2O + H+ (R01724, EC 6.3.4.21). Catalysed by nicotinate phosphoribosyltransferase: BCR17_01660.
  Nicotinate D-ribonucleotide <=> Nicotinate D-ribonucleoside. Nicotinate D-ribonucleotide + H2O <=> Nicotinate D-ribonucleoside + Orthophosphate (R03346, EC 3.1.3.5). Catalysed by 5'-nucleotidase: BCR17_06510.
  NAD+ <=> NADP+. ATP + NAD+ <=> ADP + NADP+ (R00104, EC 2.7.1.23). Catalysed by NAD+ kinase: BCR17_06710.
  NAD+ <=> Nicotinamide. NAD+ + Histone N6-acetyl-L-lysine + H2O <=> Nicotinamide + Histone-L-lysine + O-Acetyl-ADP-ribose + H+ (R10633, EC 2.3.1.286). Catalysed by NAD-dependent protein deacetylase/lipoamidase: BCR17_02910.
  NAD+ <=> Nicotinamide. NAD+ + Protein N6-acetyl-L-lysine + H2O <=> Nicotinamide + Protein lysine + O-Acetyl-ADP-ribose + H+ (R10634, EC 2.3.1.286). Catalysed by NAD-dependent protein deacetylase/lipoamidase: BCR17_02910.
  dGDP <=> dGTP. dGTP + Pyruvate <=> dGDP + Phosphoenolpyruvate (R01858, EC 2.7.1.40). Catalysed by pyruvate kinase: BCR17_00545.
  dGDP <=> dGMP. ATP + dGMP <=> ADP + dGDP (R02090, EC 2.7.4.8). Catalysed by guanylate kinase: BCR17_02080, BCR17_03065.
  dCDP <=> dCMP. ATP + dCMP <=> ADP + dCDP (R01665, EC 2.7.4.25). Catalysed by CMP/dCMP kinase: BCR17_00735.
  L-Alanine <=> D-Alanine (R00401, EC 5.1.1.1). Catalysed by alanine racemase: BCR17_02990, BCR17_03525.
  2,3-Dihydroxytoluene <=> 2-Hydroxy-6-keto-2,4-heptadienoate. 2,3-Dihydroxytoluene + Oxygen <=> 2-Hydroxy-6-keto-2,4-heptadienoate (R04089, EC 1.13.11.2). Catalysed by catechol 2,3-dioxygenase: BCR17_08435.
  Indole <=> L-Tryptophan. L-Serine + Indole <=> L-Tryptophan + H2O (R00674, EC 4.2.1.20). Catalysed by tryptophan synthase alpha chain: BCR17_07620; tryptophan synthase beta chain: BCR17_07600.
  Pyridoxamine phosphate <=> Pyridoxamine. ATP + Pyridoxamine <=> ADP + Pyridoxamine phosphate (R02493, EC 2.7.1.35). Catalysed by pyridoxine kinase: BCR17_07715.
  D-Gluconic acid <=> 6-Phospho-D-gluconate. ATP + D-Gluconic acid <=> ADP + 6-Phospho-D-gluconate (R01737, EC 2.7.1.12). Catalysed by gluconokinase: BCR17_01860.
  Thiamine <=> 5-(2-Hydroxyethyl)-4-methylthiazole + 4-Amino-5-hydroxymethyl-2-methylpyrimidine. Thiamine + H2O <=> 4-Amino-5-hydroxymethyl-2-methylpyrimidine + 5-(2-Hydroxyethyl)-4-methylthiazole + H+ (R02133, EC 3.5.99.2). Catalysed by thiaminase (transcriptional activator TenA): BCR17_05575, BCR17_08250.
  4-Amino-5-aminomethyl-2-methylpyrimidine <=> 4-Amino-5-hydroxymethyl-2-methylpyrimidine. 4-Amino-5-aminomethyl-2-methylpyrimidine + H2O <=> 4-Amino-5-hydroxymethyl-2-methylpyrimidine + Ammonia (R09993, EC 3.5.99.2). Catalysed by thiaminase (transcriptional activator TenA): BCR17_05575, BCR17_08250.
  Thymidine <=> dTMP. ATP + Thymidine <=> ADP + dTMP (R01567, EC 2.7.1.21). Catalysed by thymidine kinase: BCR17_05315.
  Thymidine <=> dTMP. dTMP + H2O <=> Thymidine + Orthophosphate (R01569, EC 3.1.3.5). Catalysed by 5'-nucleotidase: BCR17_06510.
  Biotin <=> Biotinyl-5'-AMP. ATP + Biotin <=> Diphosphate + Biotinyl-5'-AMP (R01074, EC 6.3.4.15). Catalysed by BirA family transcriptional regulator, biotin operon repressor / biotin---[acetyl-CoA-carboxylase] ligase: BCR17_03530, BCR17_05900.
  Biotinyl-5'-AMP <=> Holo-[carboxylase]. Biotinyl-5'-AMP + Apo-[carboxylase] <=> AMP + Holo-[carboxylase] (R05145, EC 6.3.4.15). Catalysed by BirA family transcriptional regulator, biotin operon repressor / biotin---[acetyl-CoA-carboxylase] ligase: BCR17_03530, BCR17_05900.
  HCO3- <=> CO2. HCO3- + H+ <=> CO2 + H2O (R10092, EC 4.2.1.1). Catalysed by carbonic anhydrase: BCR17_04435.
  Starch <=> Dextrin. Starch <=> Dextrin + Maltose (R02112, EC 3.2.1.133). Catalysed by cyclomaltodextrinase / maltogenic alpha-amylase / neopullulanase: BCR17_00835.
  Cyclomaltodextrin <=> Maltodextrin. Cyclomaltodextrin + H2O <=> Maltodextrin (R03122, EC 3.2.1.54). Catalysed by cyclomaltodextrinase / maltogenic alpha-amylase / neopullulanase: BCR17_00835.
  Maltodextrin <=> Maltose. Maltodextrin + H2O <=> Maltose (R11262, EC 3.2.1.133). Catalysed by cyclomaltodextrinase / maltogenic alpha-amylase / neopullulanase: BCR17_00835.
  Maltose <=> D-Glucose. Maltose + H2O <=> 2 D-Glucose (R00028, EC 3.2.1.20). Catalysed by alpha-glucosidase: BCR17_00845.
  Maltose <=> D-Glucose. Maltose + Orthophosphate <=> D-Glucose + beta-D-Glucose 1-phosphate (R01555, EC 2.4.1.8). Catalysed by maltose phosphorylase: BCR17_00875.
  Tetrahydrobiopterin <=> 7,8-Dihydrobiopterin. Tetrahydrobiopterin + NADP+ <=> 7,8-Dihydrobiopterin + NADPH + H+ (R11765, EC 1.5.1.3). Catalysed by dihydrofolate reductase: BCR17_00700.
  Reduced FMN <=> FMN. Reduced FMN + NADP+ <=> FMN + NADPH + H+ (R05706, EC 1.5.1.39). Catalysed by FMN reductase [NAD(P)H]: BCR17_05385.
  2-Hydroxyhepta-2,4-dienedioate <=> 2,4-Dihydroxyhept-2-enedioate. 2-Hydroxyhepta-2,4-dienedioate + H2O <=> 2,4-Dihydroxyhept-2-enedioate (R06897, EC 4.2.1.-). Catalysed by 2-oxo-hept-3-ene-1,7-dioate hydratase: BCR17_01430.
  2-Oxohept-3-enedioate <=> 2,4-Dihydroxyhept-2-enedioate. 2-Oxohept-3-enedioate + H2O <=> 2,4-Dihydroxyhept-2-enedioate (R04132, EC 4.2.1.-). Catalysed by 2-oxo-hept-3-ene-1,7-dioate hydratase: BCR17_01430.
  Propanoate <=> Propanoyl phosphate. ATP + Propanoate <=> ADP + Propanoyl phosphate (R01353, EC 2.7.2.1). Catalysed by acetate kinase: BCR17_00450, BCR17_02765.
  myo-Inositol 4-phosphate <=> myo-Inositol. myo-Inositol 4-phosphate + H2O <=> myo-Inositol + Orthophosphate (R01186, EC 3.1.3.25). Catalysed by myo-inositol-1(or 4)-monophosphatase: BCR17_07155.
  Putrescine <=> N-Acetylputrescine. Acetyl-CoA + Putrescine <=> CoA + N-Acetylputrescine (R01154, EC 2.3.1.57). Catalysed by diamine N-acetyltransferase: BCR17_05880.
  3,4-Dihydroxymandelaldehyde <=> 3,4-Dihydroxyphenylethyleneglycol. 3,4-Dihydroxyphenylethyleneglycol + NAD+ <=> 3,4-Dihydroxymandelaldehyde + NADH + H+ (R04880, EC 1.1.1.1). Catalysed by acetaldehyde dehydrogenase / alcohol dehydrogenase: BCR17_03605; alcohol dehydrogenase, propanol-preferring: BCR17_03390.
  3'-Phosphoadenylyl sulfate <=> Adenylyl sulfate. 3'-Phosphoadenylyl sulfate + H2O <=> Adenylyl sulfate + Orthophosphate (R00508, EC 3.1.3.7). Catalysed by bifunctional oligoribonuclease and PAP phosphatase NrnA: BCR17_06405.
  D-Galactose <=> D-Tagatose (R13545, EC 5.3.1.4). Catalysed by L-arabinose isomerase: BCR17_06630.
  UDP-L-arabinose <=> UDP-L-arabinofuranose (R09009, EC 5.4.99.9). Catalysed by UDP-galactopyranose mutase: BCR17_06875.
  Lactose <=> alpha-D-Glucose + D-Galactose. Lactose + H2O <=> alpha-D-Glucose + D-Galactose (R01678, EC 3.2.1.23). Catalysed by beta-galactosidase: lacZ (BCR17_06025).
  Raffinose <=> Sucrose. Raffinose + H2O <=> D-Galactose + Sucrose (R01103, EC 3.2.1.22). Catalysed by alpha-galactosidase: BCR17_06005.
  Raffinose <=> Melibiose. Raffinose + H2O <=> Melibiose + D-Fructose (R02410, EC 3.2.1.26). Catalysed by beta-fructofuranosidase: BCR17_06965, BCR17_08545.
  Melibiose <=> D-Glucose. Melibiose + H2O <=> D-Galactose + D-Glucose (R01101, EC 3.2.1.22). Catalysed by alpha-galactosidase: BCR17_06005.
  Stachyose <=> D-Gal alpha 1->6D-Gal alpha 1->6D-Glucose. Stachyose + H2O <=> D-Gal alpha 1->6D-Gal alpha 1->6D-Glucose + D-Fructose (R03635, EC 3.2.1.26). Catalysed by beta-fructofuranosidase: BCR17_06965, BCR17_08545.
  D-Gal alpha 1->6D-Gal alpha 1->6D-Glucose <=> D-Galactose. D-Gal alpha 1->6D-Gal alpha 1->6D-Glucose + H2O <=> D-Galactose + Melibiose (R05549, EC 3.2.1.22). Catalysed by alpha-galactosidase: BCR17_06005.
  Raffinose <=> Stachyose. Stachyose + H2O <=> Raffinose + D-Galactose (R03634, EC 3.2.1.22). Catalysed by alpha-galactosidase: BCR17_06005.
  sn-Glycerol 3-phosphate <=> Glycerone phosphate. sn-Glycerol 3-phosphate + NAD+ <=> Glycerone phosphate + NADH + H+ (R00842, EC 1.1.1.94). Catalysed by glycerol-3-phosphate dehydrogenase (NAD(P)+): BCR17_06360.
  sn-Glycerol 3-phosphate <=> Glycerone phosphate. sn-Glycerol 3-phosphate + NADP+ <=> Glycerone phosphate + NADPH + H+ (R00844, EC 1.1.1.94). Catalysed by glycerol-3-phosphate dehydrogenase (NAD(P)+): BCR17_06360.
  sn-Glycerol 3-phosphate <=> 1-Acyl-sn-glycerol 3-phosphate. Acyl phosphate + sn-Glycerol 3-phosphate <=> 1-Acyl-sn-glycerol 3-phosphate + Orthophosphate (R12241, EC 2.3.1.275). Catalysed by acyl phosphate:glycerol-3-phosphate acyltransferase: BCR17_07035.
  1,2-Diacyl-sn-glycerol <=> Phosphatidate. ATP + 1,2-Diacyl-sn-glycerol <=> ADP + Phosphatidate (R02240, EC 2.7.1.107). Catalysed by diacylglycerol kinase (ATP): BCR17_05850.
  Diglucosyldiacylglycerol <=> Glycerophosphoglycoglycerolipid. Phosphatidylglycerol + Diglucosyldiacylglycerol <=> 1,2-Diacyl-sn-glycerol + Glycerophosphoglycoglycerolipid (R05081, EC 2.7.8.20). Catalysed by lipoteichoic acid synthase: BCR17_02245, BCR17_04170.
  1,2-Diacyl-sn-glycerol <=> 1,2-Diacyl-3-alpha-D-glucosyl-sn-glycerol. UDP-glucose + 1,2-Diacyl-sn-glycerol <=> UDP + 1,2-Diacyl-3-alpha-D-glucosyl-sn-glycerol (R10850, EC 2.4.1.337). Catalysed by 1,2-diacylglycerol 3-alpha-glucosyltransferase: BCR17_02265.
  1,2-Diacyl-3-alpha-D-glucosyl-sn-glycerol <=> alpha-Kojibiosyldiacylglycerol. UDP-glucose + 1,2-Diacyl-3-alpha-D-glucosyl-sn-glycerol <=> UDP + alpha-Kojibiosyldiacylglycerol (R05164, EC 2.4.1.208). Catalysed by 1,2-diacylglycerol-3-alpha-glucose alpha-1,2-glucosyltransferase: BCR17_02260.
  alpha-Kojibiosyldiacylglycerol <=> Glycerophosphoglycoglycerolipid. Phosphatidylglycerol + alpha-Kojibiosyldiacylglycerol <=> 1,2-Diacyl-sn-glycerol + Glycerophosphoglycoglycerolipid (R10849, EC 2.7.8.20). Catalysed by lipoteichoic acid synthase: BCR17_02245, BCR17_04170.
  N-Acetyl-D-glucosamine 6-phosphate <=> D-Glucosamine 6-phosphate. N-Acetyl-D-glucosamine 6-phosphate + H2O <=> D-Glucosamine 6-phosphate + Acetate (R02059, EC 3.5.1.25). Catalysed by N-acetylglucosamine-6-phosphate deacetylase: BCR17_05610.
  Lactosylceramide <=> Globotriaosylceramide. H2O + Globotriaosylceramide <=> D-Galactose + Lactosylceramide (R05961, EC 3.2.1.22). Catalysed by alpha-galactosidase: BCR17_06005.
  Pectate <=> 4-(4-Deoxy-alpha-D-gluc-4-enuronosyl)-D-galacturonate. Pectate <=> 4-(4-Deoxy-alpha-D-gluc-4-enuronosyl)-D-galacturonate + Pectate (R02361, EC 4.2.2.2). Catalysed by pectate lyase: BCR17_07810.
  CDP-diacylglycerol <=> Phosphatidylglycerophosphate. CDP-diacylglycerol + sn-Glycerol 3-phosphate <=> CMP + Phosphatidylglycerophosphate (R01801, EC 2.7.8.5). Catalysed by CDP-diacylglycerol---glycerol-3-phosphate 3-phosphatidyltransferase: BCR17_06295.
  Phosphatidylglycerophosphate <=> Phosphatidylglycerol. Phosphatidylglycerophosphate + H2O <=> Phosphatidylglycerol + Orthophosphate (R02029, EC 3.1.3.27). Catalysed by phosphatidylglycerophosphatase: BCR17_02200.
  Cardiolipin <=> Phosphatidylglycerol. 2 Phosphatidylglycerol <=> Cardiolipin + Glycerol (R07390, EC 2.7.8.-). Catalysed by cardiolipin synthase A/B: BCR17_06275.
  D-Glucose 6-phosphate <=> D-Glucose. ATP + D-Glucose <=> ADP + D-Glucose 6-phosphate (R00299, EC 2.7.1.2). Catalysed by glucokinase: BCR17_06855.
  D-Glucose 6-phosphate <=> D-Fructose 6-phosphate (R00771, EC 5.3.1.9). Catalysed by glucose-6-phosphate isomerase: pgi.
  Lactosylceramide <=> Glucosylceramide. Lactosylceramide + H2O <=> Glucosylceramide + D-Galactose (R03355, EC 3.2.1.23). Catalysed by beta-galactosidase: lacZ.
  Cys-Gly <=> Glycine + L-Cysteine. Cys-Gly + H2O <=> L-Cysteine + Glycine (R00899, EC 3.4.11.2). Catalysed by aminopeptidase N: BCR17_00505.
  R-S-Cysteinylglycine <=> S-Substituted L-cysteine. R-S-Cysteinylglycine + H2O <=> S-Substituted L-cysteine + Glycine (R04951, EC 3.4.11.2). Catalysed by aminopeptidase N: BCR17_00505.
  Glutathione disulfide <=> Glutathione. 2 Glutathione + NADP+ <=> Glutathione disulfide + NADPH + H+ (R00115, EC 1.8.1.7). Catalysed by glutathione reductase (NADPH): BCR17_00050, BCR17_03585, BCR17_05595, BCR17_08175, BCR17_08570.
  Glutathione disulfide <=> Glutathione. Hydrogen peroxide + 2 Glutathione <=> Glutathione disulfide + 2 H2O (R00274, EC 1.11.1.9). Catalysed by glutathione peroxidase: BCR17_00250.
  L-Asparagine <=> L-Aspartate. L-Asparagine + H2O <=> L-Aspartate + Ammonia (R00485, EC 3.5.1.1). Catalysed by L-asparaginase: BCR17_00510.
  ITP <=> IMP. ITP + H2O <=> IMP + Diphosphate (R00720, EC 3.6.1.66). Catalysed by XTP/dITP diphosphohydrolase: BCR17_06455, BCR17_07670.
  ITP <=> IDP. ATP + IDP <=> ADP + ITP (R00722, EC 2.7.4.6). Catalysed by nucleoside-diphosphate kinase: BCR17_06075.
  Ethanol <=> Acetaldehyde. Ethanol + NAD+ <=> Acetaldehyde + NADH + H+ (R00754, EC 1.1.1.1). Catalysed by acetaldehyde dehydrogenase / alcohol dehydrogenase: BCR17_03605; alcohol dehydrogenase, propanol-preferring: BCR17_03390.
  D-Ribose <=> D-Ribose 5-phosphate. ATP + D-Ribose <=> ADP + D-Ribose 5-phosphate (R01051, EC 2.7.1.15). Catalysed by ribokinase: BCR17_00985.
  ADP-ribose <=> D-Ribose 5-phosphate. ADP-ribose + H2O <=> AMP + D-Ribose 5-phosphate (R01054, EC 3.6.1.13, 3.6.1.-). Catalysed by ADP-ribose diphosphatase: BCR17_06895.
  Butanal <=> Butanoyl-CoA. Butanal + CoA + NAD+ <=> Butanoyl-CoA + NADH + H+ (R01172, EC 1.2.1.10). Catalysed by acetaldehyde dehydrogenase / alcohol dehydrogenase: BCR17_03605.
  L-Asparagine <=> 2-Oxosuccinamate. L-Asparagine + 2-Oxo acid <=> 2-Oxosuccinamate + L-Amino acid (R01346, EC 2.6.1.14). Catalysed by asparagine---oxo-acid transaminase: BCR17_00925.
  2-Oxosuccinamate <=> Oxaloacetate. 2-Oxosuccinamate + H2O <=> Oxaloacetate + Ammonia (R00348, EC 3.5.1.3). Catalysed by omega-amidase: BCR17_04040.
  1,4-beta-D-Xylan <=> D-Xylose. D-Xylose + 1,4-beta-D-Xylan <=> 1,4-beta-D-Xylan + H2O (R01433, EC 3.2.1.37). Catalysed by xylan 1,4-beta-xylosidase: BCR17_03670.
  D-Xylose <=> D-Xylulose (R01432, EC 5.3.1.5). Catalysed by xylose isomerase: BCR17_03660.
  Deoxycytidine <=> dCMP. dCMP + H2O <=> Deoxycytidine + Orthophosphate (R01664, EC 3.1.3.5). Catalysed by 5'-nucleotidase: BCR17_06510.
  O-Acetyl-L-homoserine <=> L-Homoserine. Acetyl-CoA + L-Homoserine <=> CoA + O-Acetyl-L-homoserine (R01776, EC 2.3.1.31). Catalysed by homoserine O-succinyltransferase/O-acetyltransferase: BCR17_05255.
  O-Acetyl-L-homoserine <=> L-Homocysteine. O-Acetyl-L-homoserine + Thiosulfate + Thioredoxin + H+ <=> L-Homocysteine + Sulfite + Thioredoxin disulfide + Acetate (R02026). Catalysed by cystathionine gamma-synthase: BCR17_05260.
  (S)-Lactaldehyde <=> Methylglyoxal. (S)-Lactaldehyde + NADP+ <=> Methylglyoxal + NADPH + H+ (R02260, EC 1.1.1.283). Catalysed by methylglyoxal/glyoxal reductase: BCR17_03810.
  Nicotinamide-beta-riboside <=> Nicotinamide D-ribonucleotide. Nicotinamide D-ribonucleotide + H2O <=> Nicotinamide-beta-riboside + Orthophosphate (R02323, EC 3.1.3.5). Catalysed by 5'-nucleotidase: BCR17_06510.
  Nicotinamide D-ribonucleotide <=> NAD+. ATP + Nicotinamide D-ribonucleotide <=> Diphosphate + NAD+ (R00137, EC 2.7.7.1, 2.7.7.18). Catalysed by nicotinate-nucleotide adenylyltransferase: BCR17_02185; HTH-type transcriptional regulator, transcriptional repressor of NAD biosynthesis genes: BCR17_01615.
  Nicotinamide D-ribonucleotide <=> Nicotinamide. Nicotinamide D-ribonucleotide + Diphosphate <=> Nicotinamide + 5-Phospho-alpha-D-ribose 1-diphosphate (R01271, EC 2.4.2.12). Catalysed by nicotinamide phosphoribosyltransferase: BCR17_06790.
  Nicotinamide-beta-riboside <=> Nicotinamide D-ribonucleotide. ATP + Nicotinamide-beta-riboside <=> ADP + Nicotinamide D-ribonucleotide (R02324, EC 2.7.1.22). Catalysed by HTH-type transcriptional regulator, transcriptional repressor of NAD biosynthesis genes: BCR17_01615.
  Deoxycytidine <=> Deoxyuridine. Deoxycytidine + H2O <=> Deoxyuridine + Ammonia (R02485, EC 3.5.4.5). Catalysed by cytidine deaminase: BCR17_02395.
  Deoxyuridine <=> dUMP. ATP + Deoxyuridine <=> ADP + dUMP (R02099, EC 2.7.1.21). Catalysed by thymidine kinase: BCR17_05315.
  Deoxyuridine <=> dUMP. dUMP + H2O <=> Deoxyuridine + Orthophosphate (R02102, EC 3.1.3.5). Catalysed by 5'-nucleotidase: BCR17_06510.
  (R)-S-Lactoylglutathione <=> Methylglyoxal. (R)-S-Lactoylglutathione <=> Glutathione + Methylglyoxal (R02530, EC 4.4.1.5). Catalysed by lactoylglutathione lyase: BCR17_00165, BCR17_05245.
  beta-D-Fructose 6-phosphate <=> alpha-D-Glucose 6-phosphate. alpha-D-Glucose 6-phosphate <=> beta-D-Fructose 6-phosphate (R02740, EC 5.3.1.9). Catalysed by glucose-6-phosphate isomerase: pgi.
  2-Deoxy-D-ribose 5-phosphate <=> Deoxyribose. 2-Deoxy-D-ribose 5-phosphate + ADP <=> Deoxyribose + ATP (R02750, EC 2.7.1.15). Catalysed by ribokinase: BCR17_00985.
  3-Oxoacyl-[acyl-carrier protein] <=> (3R)-3-Hydroxyacyl-[acyl-carrier protein]. (3R)-3-Hydroxyacyl-[acyl-carrier protein] + NADP+ <=> 3-Oxoacyl-[acyl-carrier protein] + NADPH + H+ (R02767, EC 1.1.1.100). Catalysed by 3-oxoacyl-[acyl-carrier protein] reductase: BCR17_00295, BCR17_02605.
  (3R)-3-Hydroxyacyl-[acyl-carrier protein] <=> trans-2,3-Dehydroacyl-[acyl-carrier protein]. (3R)-3-Hydroxyacyl-[acyl-carrier protein] <=> trans-2,3-Dehydroacyl-[acyl-carrier protein] + H2O (R10208, EC 4.2.1.59). Catalysed by 3-hydroxyacyl-[acyl-carrier-protein] dehydratase: BCR17_02590, BCR17_02635.
  UDP-N-acetylmuramoyl-L-alanine <=> UDP-N-acetylmuramoyl-L-alanyl-D-glutamate. ATP + UDP-N-acetylmuramoyl-L-alanine + D-Glutamate <=> ADP + Orthophosphate + UDP-N-acetylmuramoyl-L-alanyl-D-glutamate (R02783, EC 6.3.2.9). Catalysed by UDP-N-acetylmuramoylalanine--D-glutamate ligase: BCR17_01495.
  UDP-N-acetylmuramoyl-L-alanyl-gamma-D-glutamyl-L-lysine <=> UDPMurNAc(oyl-L-Ala-D-gamma-Glu-L-Lys-D-Ala-D-Ala). ATP + UDP-N-acetylmuramoyl-L-alanyl-gamma-D-glutamyl-L-lysine + D-Alanyl-D-alanine <=> ADP + Orthophosphate + UDPMurNAc(oyl-L-Ala-D-gamma-Glu-L-Lys-D-Ala-D-Ala) (R04573, EC 6.3.2.10). Catalysed by UDP-N-acetylmuramoyl-tripeptide--D-alanyl-D-alanine ligase: BCR17_02335.
  UDPMurNAc(oyl-L-Ala-D-gamma-Glu-L-Lys-D-Ala-D-Ala) <=> MurAc(oyl-L-Ala-D-gamma-Glu-L-Lys-D-Ala-D-Ala)-diphospho-undecaprenol. UDPMurNAc(oyl-L-Ala-D-gamma-Glu-L-Lys-D-Ala-D-Ala) + di-trans,poly-cis-Undecaprenyl phosphate <=> UMP + MurAc(oyl-L-Ala-D-gamma-Glu-L-Lys-D-Ala-D-Ala)-diphospho-undecaprenol (R05629, EC 2.7.8.13). Catalysed by phospho-N-acetylmuramoyl-pentapeptide-transferase: BCR17_01500.
  MurAc(oyl-L-Ala-D-gamma-Glu-L-Lys-D-Ala-D-Ala)-diphospho-undecaprenol <=> Undecaprenyl-diphospho-N-acetylmuramoyl-(N-acetylglucosamine)-L-alanyl-gamma-D-glutamyl-L-lysyl-D-alanyl-D-alanine. MurAc(oyl-L-Ala-D-gamma-Glu-L-Lys-D-Ala-D-Ala)-diphospho-undecaprenol + UDP-N-acetyl-alpha-D-glucosamine <=> Undecaprenyl-diphospho-N-acetylmuramoyl-(N-acetylglucosamine)-L-alanyl-gamma-D-glutamyl-L-lysyl-D-alanyl-D-alanine + UDP (R05662, EC 2.4.1.227). Catalysed by UDP-N-acetylglucosamine--N-acetylmuramyl-(pentapeptide) pyrophosphoryl-undecaprenol N-acetylglucosamine transferase: BCR17_01490.
  Undecaprenyl-diphospho-N-acetylmuramoyl-(N-acetylglucosamine)-L-alanyl-gamma-D-glutamyl-L-lysyl-D-alanyl-D-alanine <=> Undecaprenyl-diphospho-N-acetylmuramoyl-(N-acetylglucosamine)-L-alanyl-D-isoglutaminyl-L-lysyl-D-alanyl-D-alanine. ATP + Undecaprenyl-diphospho-N-acetylmuramoyl-(N-acetylglucosamine)-L-alanyl-gamma-D-glutamyl-L-lysyl-D-alanyl-D-alanine + Ammonia <=> ADP + Orthophosphate + Undecaprenyl-diphospho-N-acetylmuramoyl-(N-acetylglucosamine)-L-alanyl-D-isoglutaminyl-L-lysyl-D-alanyl-D-alanine (R05030, EC 6.3.5.13). Catalysed by lipid II isoglutaminyl synthase (glutamine-hydrolysing): BCR17_05305; lipid II isoglutaminyl synthase (glutamine-hydrolysing): BCR17_05310.
  Undecaprenyl-diphospho-N-acetylmuramoyl-(N-acetylglucosamine)-L-alanyl-gamma-D-glutamyl-L-lysyl-D-alanyl-D-alanine <=> Undecaprenyl-diphospho-N-acetylmuramoyl-(N-acetylglucosamine)-L-alanyl-gamma-D-glutamyl-L-lysyl-(L-alanyl)-D-alanyl-D-alanine. L-Alanyl-tRNA + Undecaprenyl-diphospho-N-acetylmuramoyl-(N-acetylglucosamine)-L-alanyl-gamma-D-glutamyl-L-lysyl-D-alanyl-D-alanine <=> tRNA(Ala) + Undecaprenyl-diphospho-N-acetylmuramoyl-(N-acetylglucosamine)-L-alanyl-gamma-D-glutamyl-L-lysyl-(L-alanyl)-D-alanyl-D-alanine (R08779, EC 2.3.2.10). Catalysed by serine/alanine adding enzyme: BCR17_05370.
  Undecaprenyl-diphospho-N-acetylmuramoyl-(N-acetylglucosamine)-L-alanyl-gamma-D-glutamyl-L-lysyl-(L-alanyl)-D-alanyl-D-alanine <=> Undecaprenyl-diphospho-N-acetylmuramoyl-(N-acetylglucosamine)-L-alanyl-gamma-D-glutamyl-L-lysyl-(L-alanyl-L-alanyl)-D-alanyl-D-alanine. L-Alanyl-tRNA + Undecaprenyl-diphospho-N-acetylmuramoyl-(N-acetylglucosamine)-L-alanyl-gamma-D-glutamyl-L-lysyl-(L-alanyl)-D-alanyl-D-alanine <=> tRNA(Ala) + Undecaprenyl-diphospho-N-acetylmuramoyl-(N-acetylglucosamine)-L-alanyl-gamma-D-glutamyl-L-lysyl-(L-alanyl-L-alanyl)-D-alanyl-D-alanine (R08780, EC 2.3.2.-). Catalysed by alanine adding enzyme: BCR17_02945.
  XTP <=> Xanthosine 5'-phosphate. XTP + H2O <=> Xanthosine 5'-phosphate + Diphosphate (R02720, EC 3.6.1.66). Catalysed by XTP/dITP diphosphohydrolase: BCR17_06455, BCR17_07670.
  Pantetheine <=> Pantetheine 4'-phosphate. ATP + Pantetheine <=> ADP + Pantetheine 4'-phosphate (R02971, EC 2.7.1.33). Catalysed by type I pantothenate kinase: BCR17_04540.
  3-Mercaptolactate <=> Mercaptopyruvate. 3-Mercaptolactate + NAD+ <=> Mercaptopyruvate + NADH + H+ (R03104, EC 1.1.1.27). Catalysed by L-lactate dehydrogenase: BCR17_04360.
  UDP-N-acetylmuramoyl-L-alanine <=> UDP-N-acetylmuramate. ATP + UDP-N-acetylmuramate + L-Alanine <=> ADP + Orthophosphate + UDP-N-acetylmuramoyl-L-alanine (R03193, EC 6.3.2.8). Catalysed by UDP-N-acetylmuramate--alanine ligase: BCR17_06920.
  O-Acetyl-L-homoserine <=> L-Cystathionine. O-Acetyl-L-homoserine + L-Cysteine <=> L-Cystathionine + Acetate (R03217, EC 2.5.1.48). Catalysed by cystathionine gamma-synthase: BCR17_05260.
  2',3'-Cyclic AMP <=> 3'-AMP. 2',3'-Cyclic AMP + H2O <=> 3'-AMP (R03537, EC 3.1.4.16). Catalysed by 2',3'-cyclic-nucleotide 2'-phosphodiesterase / 3'-nucleotidase: BCR17_04510.
  3'-AMP <=> Adenosine. 3'-AMP + H2O <=> Adenosine + Orthophosphate (R01562, EC 3.1.3.6). Catalysed by 2',3'-cyclic-nucleotide 2'-phosphodiesterase / 3'-nucleotidase: BCR17_04510.
  2',3'-Cyclic UMP <=> 3'-UMP. 2',3'-Cyclic UMP + H2O <=> 3'-UMP (R03538, EC 3.1.4.16). Catalysed by 2',3'-cyclic-nucleotide 2'-phosphodiesterase / 3'-nucleotidase: BCR17_04510.
  3'-UMP <=> Uridine. 3'-UMP + H2O <=> Uridine + Orthophosphate (R01877, EC 3.1.3.6). Catalysed by 2',3'-cyclic-nucleotide 2'-phosphodiesterase / 3'-nucleotidase: BCR17_04510.
  Carbamate <=> Carbamoyl phosphate. ATP + Carbamate <=> ADP + Carbamoyl phosphate (R01395, EC 6.3.5.5). Catalysed by carbamoyl-phosphate synthase large subunit: BCR17_07005, BCR17_07440; carbamoyl-phosphate synthase small subunit: BCR17_07000, BCR17_07435.
  Phylloquinone <=> Phylloquinol. Phylloquinone + NADH + H+ <=> Phylloquinol + NAD+ (R03816, EC 1.6.5.2). Catalysed by NAD(P)H dehydrogenase (quinone): BCR17_00035.
  Glutaminyl-tRNA <=> L-Glutamyl-tRNA(Gln). Glutaminyl-tRNA + L-Glutamate + Orthophosphate + ADP <=> L-Glutamyl-tRNA(Gln) + L-Glutamine + ATP + H2O (R03905, EC 6.3.5.7). Catalysed by aspartyl-tRNA(Asn)/glutamyl-tRNA(Gln) amidotransferase subunit A: gatA (BCR17_05840); aspartyl-tRNA(Asn)/glutamyl-tRNA(Gln) amidotransferase subunit B: BCR17_05845; aspartyl-tRNA(Asn)/glutamyl-tRNA(Gln) amidotransferase subunit C: BCR17_05835.
  L-Glutamyl-tRNA(Gln) <=> L-Glutamate. ATP + L-Glutamate + tRNA(Gln) <=> AMP + Diphosphate + L-Glutamyl-tRNA(Gln) (R03651, EC 6.1.1.24). Catalysed by nondiscriminating glutamyl-tRNA synthetase: BCR17_03400.
  2',3'-Cyclic CMP <=> 3'-CMP. 2',3'-Cyclic CMP + H2O <=> 3'-CMP (R03929, EC 3.1.4.16). Catalysed by 2',3'-cyclic-nucleotide 2'-phosphodiesterase / 3'-nucleotidase: BCR17_04510.
  3'-CMP <=> Cytidine. 3'-CMP + H2O <=> Cytidine + Orthophosphate (R02370, EC 3.1.3.6). Catalysed by 2',3'-cyclic-nucleotide 2'-phosphodiesterase / 3'-nucleotidase: BCR17_04510.
  alpha-D-Galactosyl-(1->4)-beta-D-galactosyl-(1->4)-beta-D-glucosyl-(1<->1)-ceramide <=> Lactosylceramide. alpha-D-Galactosyl-(1->4)-beta-D-galactosyl-(1->4)-beta-D-glucosyl-(1<->1)-ceramide + H2O <=> D-Galactose + Lactosylceramide (R03618, EC 3.2.1.22). Catalysed by alpha-galactosidase: BCR17_06005.
  L-Selenocysteine <=> L-Selenocystathionine. O-Phosphorylhomoserine + L-Selenocysteine <=> L-Selenocystathionine + Orthophosphate (R04944, EC 2.5.1.48). Catalysed by cystathionine gamma-synthase: BCR17_05260.
  L-Selenocystathionine <=> Selenohomocysteine. L-Selenocystathionine + H2O <=> Selenohomocysteine + Ammonia + Pyruvate (R04941, EC 4.4.1.13). Catalysed by cysteine-S-conjugate beta-lyase: BCR17_05265.
  L-Selenomethionine <=> Selenomethionyl-tRNA(Met). ATP + L-Selenomethionine + tRNA(Met) <=> AMP + Diphosphate + Selenomethionyl-tRNA(Met) (R04773, EC 6.1.1.10). Catalysed by methionyl-tRNA synthetase: BCR17_02650.
  L-Selenocysteine <=> L-Selenocystathionine. O-Succinyl-L-homoserine + L-Selenocysteine <=> L-Selenocystathionine + Succinate (R04946, EC 2.5.1.48). Catalysed by cystathionine gamma-synthase: BCR17_05260.
  2',3'-Cyclic GMP <=> Guanosine 3'-phosphate. 2',3'-Cyclic GMP + H2O <=> Guanosine 3'-phosphate (R05135, EC 3.1.4.16). Catalysed by 2',3'-cyclic-nucleotide 2'-phosphodiesterase / 3'-nucleotidase: BCR17_04510.
  Guanosine 3'-phosphate <=> Guanosine. Guanosine 3'-phosphate + H2O <=> Guanosine + Orthophosphate (R02148, EC 3.1.3.6). Catalysed by 2',3'-cyclic-nucleotide 2'-phosphodiesterase / 3'-nucleotidase: BCR17_04510.
  trans-3-Chloroallyl aldehyde <=> trans-3-Chloro-2-propene-1-ol. trans-3-Chloro-2-propene-1-ol + NAD+ <=> trans-3-Chloroallyl aldehyde + NADH + H+ (R05233, EC 1.1.1.1). Catalysed by acetaldehyde dehydrogenase / alcohol dehydrogenase: BCR17_03605; alcohol dehydrogenase, propanol-preferring: BCR17_03390.
  cis-3-Chloroallyl aldehyde <=> cis-3-Chloro-2-propene-1-ol. cis-3-Chloro-2-propene-1-ol + NAD+ <=> cis-3-Chloroallyl aldehyde + NADH + H+ (R05234, EC 1.1.1.1). Catalysed by acetaldehyde dehydrogenase / alcohol dehydrogenase: BCR17_03605; alcohol dehydrogenase, propanol-preferring: BCR17_03390.
  4-Chlorocatechol <=> 5-Chloro-2-hydroxymuconic semialdehyde. 4-Chlorocatechol + Oxygen <=> 5-Chloro-2-hydroxymuconic semialdehyde (R05406, EC 1.13.11.2). Catalysed by catechol 2,3-dioxygenase: BCR17_08435.
  (R)-Lipoate <=> Lipoyl-AMP. ATP + (R)-Lipoate <=> Diphosphate + Lipoyl-AMP (R07770, EC 6.3.1.20). Catalysed by lipoate---protein ligase: BCR17_02020.
  (S)-2-Aminobutanoate <=> 2-Oxobutanoate. (S)-2-Aminobutanoate + 2-Oxoglutarate <=> 2-Oxobutanoate + L-Glutamate (R10991, EC 2.6.1.42). Catalysed by branched-chain amino acid aminotransferase: BCR17_07320.
  (R)-Lipoate <=> Enzyme N6-(lipoyl)lysine. ATP + (R)-Lipoate + [Lipoyl-carrier protein]-L-lysine <=> Protein N6-(lipoyl)lysine + AMP + Diphosphate (R11143, EC 6.3.1.20). Catalysed by lipoate---protein ligase: BCR17_02020.
  Isomaltose <=> D-Glucose. Isomaltose + H2O <=> alpha-D-Glucose + D-Glucose (R01718, EC 3.2.1.10). Catalysed by oligo-1,6-glucosidase: BCR17_08460.
  Acyl-[acyl-carrier protein] <=> Acyl phosphate. Acyl-[acyl-carrier protein] + Orthophosphate <=> Acyl phosphate + Acyl-carrier protein (R12240, EC 2.3.1.274). Catalysed by phosphate acyltransferase: BCR17_01935.
  (R)-Lipoate <=> Lipoylprotein. ATP + (R)-Lipoate + Glycine cleavage system H <=> Lipoylprotein + AMP + Diphosphate (R12433, EC 6.3.1.20). Catalysed by lipoate---protein ligase: BCR17_02020.
  Dihydrolipoate <=> Dihydrolipoyl-AMP. ATP + Dihydrolipoate <=> Dihydrolipoyl-AMP + Diphosphate (R12434). Catalysed by lipoate---protein ligase: BCR17_02020.
  Acyl-[acyl-carrier protein] + Malonyl-[acyl-carrier protein] <=> 3-Oxoacyl-[acyl-carrier protein] + CO2 + Acyl-carrier protein (R02768, EC 2.3.1.179). Catalysed by 3-oxoacyl-[acyl-carrier-protein] synthase II: BCR17_02600.

Other genes on the map:
  BCR17_04450: F0F1 ATP synthase subunit A [K02108]
  BCR17_04460: ATP synthase F0 subunit B [K02109]
  BCR17_04455: ATP synthase F0 subunit C [K02110]
  BCR17_04470: F0F1 ATP synthase subunit alpha [K02111; EC 7.1.2.2, 7.2.2.1]
  BCR17_04480: F0F1 ATP synthase subunit beta [K02112; EC 7.1.2.2, 7.2.2.1]
  BCR17_04465: ATP synthase F1 subunit delta [K02113]
  BCR17_04485: F0F1 ATP synthase subunit epsilon [K02114]
  BCR17_04475: F0F1 ATP synthase subunit gamma [K02115]
  BCR17_02815: glucosamine-6-phosphate deaminase [K02564; EC 3.5.99.6]
  BCR17_04880: NADH dehydrogenase [K03885; EC 1.6.5.9]
  BCR17_01175: carboxypeptidase [K05366; EC 2.4.99.28, 3.4.16.4]
  BCR17_01695: hypothetical protein [K07258; EC 3.4.16.4]
  BCR17_01690: peptidase M15 [K07260; EC 3.4.17.14]
  BCR17_01505: penicillin-binding protein [K08724]
  BCR17_04045: aspartate aminotransferase [K08969; EC 2.6.1.117]
  BCR17_07410: penicillin-binding protein [K12555; EC 2.4.99.28, 3.4.16.4]
  BCR17_02740: cell division protein FtsI [K21465]

This pathway is Metabolic pathways - Leuconostoc lactis.
KEGG pathway llf01100

Modules complete in this genome:
  Tryptophan biosynthesis, chorismate => tryptophan (M00023)
  Riboflavin biosynthesis, plants and bacteria, GTP => riboflavin/FMN/FAD (M00125)
  C10-C20 isoprenoid biosynthesis, bacteria (M00364)
  Histidine biosynthesis, PRPP => histidine (M00026)
  Ornithine biosynthesis, glutamate => ornithine (M00028)
  De novo purine biosynthesis, PRPP + glutamine => IMP (M00048)
  Adenine ribonucleotide biosynthesis, IMP => ADP,ATP (M00049)
  Guanine ribonucleotide biosynthesis, IMP => GDP,GTP (M00050)
  Pyrimidine ribonucleotide biosynthesis, UMP => UDP/UTP,CDP/CTP (M00052)
  Deoxyribonucleotide biosynthesis, ADP/GDP/CDP/UDP => dATP/dGTP/dCTP/dUTP (M00053)
  C1-unit interconversion, prokaryotes (M00140)
  Glycolysis, core module involving three-carbon compounds (M00002)
  PRPP biosynthesis, ribose-5P => PRPP (M00005)
  Pentose phosphate pathway, oxidative phase, glucose-6P => ribulose-5P (M00006)
  Menaquinone biosynthesis, chorismate (+ polyprenyl-PP) => menaquinol (M00116)
  Proline biosynthesis, glutamate => proline (M00015)
  Threonine biosynthesis, aspartate => homoserine => threonine (M00018)
  Coenzyme A biosynthesis, pantothenate => CoA (M00120)
  Lycopene biosynthesis, geranylgeranyl-PP => lycopene (M00097)
  UDP-Glc biosynthesis, Glc => UDP-Glc (M00549)
  Galactose degradation, Leloir pathway, galactose => alpha-D-glucose-1P (M00632)
  UDP-Gal biosynthesis, Gal => UDP-Gal (M00554)
  F-type ATPase, prokaryotes and chloroplasts (M00157)
  Phosphate acetyltransferase-acetate kinase pathway, acetyl-CoA => acetate (M00579)
  Fatty acid biosynthesis, initiation (M00082)
  Fatty acid biosynthesis, elongation (M00083)
  Pyruvate oxidation, pyruvate => acetyl-CoA (M00307)
  Arginine biosynthesis, ornithine => arginine (M00844)
  Pyrimidine deoxyribonucleotide biosynthesis, UDP => dTTP (M00938)
  UDP-GlcNAc biosynthesis, prokaryotes, Fru-6P => UDP-GlcNAc (M00909)
  Pyridoxal phosphate biosynthesis, R5P + glyceraldehyde-3P + glutamine => pyridoxal-P (M00916)
  Thiamine salvage pathway, HMP/HET => TMP (M00899)
  UDP-MurNAc biosynthesis, Fru-6P => UDP-MurNAc (M00995)
  UDP-Galf biosynthesis, UDP-Glc => UDP-Galf (M01004)

Related pathways:
  Glycolysis / Gluconeogenesis; Citrate cycle (TCA cycle); Pentose phosphate pathway; Pentose and glucuronate interconversions; Fructose and mannose metabolism; Galactose metabolism; Fatty acid biosynthesis; Ubiquinone and other terpenoid-quinone biosynthesis; Oxidative phosphorylation; Arginine biosynthesis; Purine metabolism; Pyrimidine metabolism; Alanine, aspartate and glutamate metabolism; Glycine, serine and threonine metabolism; Monobactam biosynthesis; Cysteine and methionine metabolism; Valine, leucine and isoleucine degradation; Valine, leucine and isoleucine biosynthesis; Lysine biosynthesis; Arginine and proline metabolism; Carbapenem biosynthesis; Histidine metabolism; Tyrosine metabolism; Benzoate degradation; Phenylalanine, tyrosine and tryptophan biosynthesis; Novobiocin biosynthesis; Taurine and hypotaurine metabolism; Selenocompound metabolism; Cyanoamino acid metabolism; D-Amino acid metabolism; Glutathione metabolism; Starch and sucrose metabolism; Other glycan degradation; Amino sugar and nucleotide sugar metabolism; Streptomycin biosynthesis; Polyketide sugar unit biosynthesis; Acarbose and validamycin biosynthesis; O-Antigen nucleotide sugar biosynthesis; Exopolysaccharide biosynthesis; Peptidoglycan biosynthesis; Teichoic acid biosynthesis; Glycerolipid metabolism; Inositol phosphate metabolism; Glycerophospholipid metabolism; Sphingolipid metabolism; Pyruvate metabolism; Xylene degradation; Chloroalkane and chloroalkene degradation; Naphthalene degradation; Glyoxylate and dicarboxylate metabolism; Propanoate metabolism; Butanoate metabolism; C5-Branched dibasic acid metabolism; One carbon pool by folate; Methane metabolism; Carbon fixation by Calvin cycle; Other carbon fixation pathways; Thiamine metabolism; Riboflavin metabolism; Vitamin B6 metabolism; Nicotinate and nicotinamide metabolism; Pantothenate and CoA biosynthesis; Biotin metabolism; Lipoic acid metabolism; Folate biosynthesis; Terpenoid backbone biosynthesis; Carotenoid biosynthesis; Nitrogen metabolism; Sulfur metabolism; Biosynthesis of vancomycin group antibiotics
